AGORA2 Bifidobacterium pullorum DSM 20433: Glyoxylate and dicarboxylate metabolism
Organism: Bifidobacterium pullorum DSM 20433
3 reactions and 3 genes.

1. Glyoxylate Oxidase (GLXO1)
   glyoxylate + Water + Nicotinamide adenine dinucleotide → 2 proton + Nicotinamide adenine dinucleotide - reduced + oxalate(2-)  (cytosol)
   Genes: OU11_RS01020
   MetaNetX MNXR100304

2. lacaldehyde reductase (S-propane-1,2-diol forming) (LCARS), EC 1.1.1.77
   proton + (S)-lactaldehyde + Nicotinamide adenine dinucleotide - reduced ⇌ (S)-propane-1,2-diol + Nicotinamide adenine dinucleotide  (cytosol)
   Genes: OU11_RS05425
   Rhea 15936; KEGG R02258; MetaNetX MNXR95714

3. Phosphoglycolate Phosphatase (PGLYCP), EC 3.1.3.18
   2-phosphonatoglycolate(3-) + Water → glycolate + hydrogenphosphate  (cytosol)
   Genes: OU11_RS04355
   MetaNetX MNXR4193